Cardiolipin Biosynthesis CL(10:0/15:0/15:1(9Z)/30:0) (PW004801)

Organism: Saccharomyces cerevisiae S288C
Source: YMDB

Proteins:
Probable 1-acyl-sn-glycerol-3-phosphate acyltransferase (SLC1, YDL052C, P33333); Glycerol-3-phosphate O-acyltransferase 1 (GPT1, YBL011W, P32784); Glycerol-3-phosphate O-acyltransferase 2 (GPT2, YKR067W, P36148); Lysophospholipid acyltransferase (ALE1, YOR175C, Q08548); CDP-diacylglycerol--glycerol-3-phosphate 3-phosphatidyltransferase (PGS1, YCL004W, P25578); Phosphatidate cytidylyltransferase (CDS1, YBR029C, P38221); Cardiolipin synthase (CRD1, YDL142C, Q07560); Lipase 5 (TGL5, YOR081C, Q12043); Lipase 4 (TGL4, YKR089C, P36165); Phosphatidylglycerophosphatase GEP4, mitochondrial (GEP4, YHR100C, P38812); Taz1p (N1NWI7); Cld1p (N1P9W4); Mitochondrial distribution and morphology protein 35 (MDM35, YKL053C-A, O60200); Mitochondrial distribution and morphology protein 10 (MDM10, YAL010C, P18409); Maintenance of mitochondrial morphology protein 1 (MMM1, YLL006W, P41800); Mitochondrial distribution and morphology protein 34 (MDM34, YGL219C, P53083); Phosphatidate cytidylyltransferase, mitochondrial (TAM41, YGR046W, P53230); Protein UPS1, mitochondrial (UPS1, YLR193C, Q05776); Lysophosphatidic acid:oleoyl-CoA acyltransferase 1 (LOA1, YPR139C, Q06508); Mitochondrial distribution and morphology protein 12 (MDM12, YOL009C, Q92328)

Metabolites:
Coenzyme A; Glycerol 3-phosphate; Pyrophosphate; LPA(16:0/0:0); Cytidine triphosphate; Palmityl-CoA; Dihydroxyacetone phosphate; Cytidine monophosphate; NADPH; NADP; hexadec-2-enoyl-CoA; palmitoyl-CoA; hydron; water; phosphate; PA(16:0/16:1(9Z)); CL(10:0/15:0/15:1(9Z)/30:0); 1-MLCL(0:0/10:0/15:0/15:1(9Z)); 2-MLCL(10:0/15:0/15:1(9Z)/0:0); CDP-DG(10:0/15:0); CDP-DG(15:1(9Z)/30:0); PA(10:0/15:0); PGP(16:0/16:0); PG(16:0/16:0); Glycerone phosphate

Reactions of these enzymes among the pathway's metabolites:
1. PA(10:0/15:0) + Hydrogen Ion + Cytidine triphosphate => Pyrophosphate + CDP-DG(10:0/15:0); enzyme: Phosphatidate cytidylyltransferase (CDS1), Phosphatidate cytidylyltransferase, mitochondrial (TAM41)
2. CDP-DG(10:0/15:0) + Glycerol 3-phosphate => PGP(16:0/16:0) + Hydrogen Ion + Cytidine monophosphate; enzyme: CDP-diacylglycerol--glycerol-3-phosphate 3-phosphatidyltransferase (PGS1)
3. PGP(16:0/16:0) + water => phosphate + PG(16:0/16:0); enzyme: Phosphatidylglycerophosphatase GEP4, mitochondrial (GEP4)
4. PG(16:0/16:0) + CDP-DG(15:1(9Z)/30:0) => Cytidine monophosphate + Hydrogen Ion + CL(10:0/15:0/15:1(9Z)/30:0); enzyme: Cardiolipin synthase (CRD1)
5. CL(10:0/15:0/15:1(9Z)/30:0) => 1-MLCL(0:0/10:0/15:0/15:1(9Z)); enzyme: Cld1p (N1P9W4)
6. 2-MLCL(10:0/15:0/15:1(9Z)/0:0) => CL(10:0/15:0/15:1(9Z)/30:0); enzyme: Taz1p (N1NWI7)